# Metabolic pathways - Pontibacter korlensis (part 6 of 7)
KEGG pathway pko01100
Organism: Pontibacter korlensis (Prokaryotes > Bacteria > Bacteroidota > Pontibacter)
The steps and any description are KEGG's general ones. This genome's genes are matched to them by orthology.

Further reactions
* Xanthosine 5'-phosphate <=> Xanthosine. Xanthosine 5'-phosphate + H2O <=> Xanthosine + Orthophosphate (R02719, EC 3.1.3.5). Catalysed by 5'-nucleotidase: PKOR_09885; 5'/3'-nucleotidase: PKOR_00320.
* Xanthosine <=> Xanthine. Xanthosine + Orthophosphate <=> Xanthine + alpha-D-Ribose 1-phosphate (R02297, EC 2.4.2.1). Catalysed by purine-nucleoside phosphorylase: PKOR_12565.
* dGTP <=> dGMP. dGTP + H2O <=> dGMP + Diphosphate (R01855, EC 3.6.1.-). Catalysed by XTP/dITP diphosphohydrolase: PKOR_08990.
* dGTP <=> Deoxyguanosine. dGTP + H2O <=> Deoxyguanosine + Triphosphate (R01856, EC 3.1.5.1). Catalysed by dGTPase: PKOR_05780.
* Deoxyguanosine <=> dGMP. dGMP + H2O <=> Deoxyguanosine + Orthophosphate (R01968, EC 3.1.3.5). Catalysed by 5'-nucleotidase: PKOR_09885; 5'/3'-nucleotidase: PKOR_00320.
* Deoxyguanosine <=> Guanine. Deoxyguanosine + Orthophosphate <=> Guanine + 2-Deoxy-D-ribose 1-phosphate (R01969, EC 2.4.2.1). Catalysed by purine-nucleoside phosphorylase: PKOR_12565.
* Dihydrofolate <=> Folate. Dihydrofolate + NAD+ <=> Folate + NADH + H+ (R02235, EC 1.5.1.3). Catalysed by dihydrofolate reductase: PKOR_22220.
* Folate <=> Tetrahydrofolate. Tetrahydrofolate + 2 NAD+ <=> Folate + 2 NADH + 2 H+ (R00937, EC 1.5.1.3). Catalysed by dihydrofolate reductase: PKOR_22220.
* Folinic acid <=> 5,10-Methenyltetrahydrofolate. ATP + Folinic acid + H+ <=> ADP + Orthophosphate + 5,10-Methenyltetrahydrofolate (R02301, EC 6.3.3.2). Catalysed by 5-formyltetrahydrofolate cyclo-ligase: PKOR_05315.
* Tetrahydrofolate <=> 10-Formyltetrahydrofolate. L-Methionyl-tRNA + 10-Formyltetrahydrofolate <=> Tetrahydrofolate + N-Formylmethionyl-tRNA (R03940, EC 2.1.2.9). Catalysed by methionyl-tRNA formyltransferase: PKOR_22215.
* Tetrahydrofolate <=> 5,10-Methenyltetrahydrofolate. 5'-Phosphoribosylglycinamide + 5,10-Methenyltetrahydrofolate + H2O <=> 5'-Phosphoribosyl-N-formylglycinamide + Tetrahydrofolate (R04326, EC 2.1.2.2). Catalysed by phosphoribosylglycinamide formyltransferase 1: PKOR_07710.
* Folate <=> Tetrahydrofolate. Tetrahydrofolate + 2 NADP+ <=> Folate + 2 NADPH + 2 H+ (R00940, EC 1.5.1.3). Catalysed by dihydrofolate reductase: PKOR_22220.
* Dihydrofolate <=> Folate. Dihydrofolate + NADP+ <=> Folate + NADPH + H+ (R02236, EC 1.5.1.3). Catalysed by dihydrofolate reductase: PKOR_22220.
* L-Methionine <=> Methanethiol. O-Acetyl-L-homoserine + Methanethiol <=> L-Methionine + Acetate (R00651, EC 2.5.1.49). Catalysed by O-acetylhomoserine (thiol)-lyase: PKOR_12715.
* Thiosulfate <=> Sulfite. Thiosulfate + Cyanide ion <=> Sulfite + Thiocyanate (R01931, EC 2.8.1.1). Catalysed by thiosulfate sulfurtransferase: PKOR_22305.
* AMP <=> Adenine. AMP + H2O <=> Adenine + D-Ribose 5-phosphate (R00182, EC 3.2.2.4). Catalysed by AMP nucleosidase: PKOR_15085.
* Adenosine <=> Adenine. Adenosine + Orthophosphate <=> Adenine + alpha-D-Ribose 1-phosphate (R01561, EC 2.4.2.1). Catalysed by purine-nucleoside phosphorylase: PKOR_12565.
* ATP <=> 3',5'-Cyclic AMP. ATP <=> 3',5'-Cyclic AMP + Diphosphate (R00089, EC 4.6.1.1). Catalysed by adenylate cyclase: PKOR_14305.
* 3',5'-Cyclic AMP <=> AMP. 3',5'-Cyclic AMP + H2O <=> AMP (R00191, EC 3.1.4.53). Catalysed by 3',5'-cyclic-AMP phosphodiesterase: PKOR_15485.
* dATP <=> dADP. dATP + Pyruvate <=> dADP + Phosphoenolpyruvate (R01138, EC 2.7.1.40). Catalysed by pyruvate kinase: PKOR_02735, PKOR_10525.
* dADP <=> dAMP. ATP + dAMP <=> ADP + dADP (R01547, EC 2.7.4.3). Catalysed by adenylate kinase: PKOR_02315.
* dAMP <=> Deoxyadenosine. dAMP + H2O <=> Deoxyadenosine + Orthophosphate (R02088, EC 3.1.3.5). Catalysed by 5'-nucleotidase: PKOR_09885; 5'/3'-nucleotidase: PKOR_00320.
* Deoxyadenosine <=> Adenine. Deoxyadenosine + Orthophosphate <=> Adenine + 2-Deoxy-D-ribose 1-phosphate (R02557, EC 2.4.2.1). Catalysed by purine-nucleoside phosphorylase: PKOR_12565.
* dAMP <=> Deoxyadenosine. ATP + Deoxyadenosine <=> ADP + dAMP (R02089, EC 2.7.1.76). Catalysed by deoxyadenosine/deoxycytidine kinase: PKOR_01255.
* Dimethyl sulfone <=> Methanesulfonic acid. Dimethyl sulfone + 2 Reduced FMN + 2 Oxygen <=> Methanesulfonic acid + Formaldehyde + 2 FMN + 2 H2O (R10203, EC 1.14.14.35). Catalysed by dimethylsulfone monooxygenase: PKOR_14015.
* L-Methionine <=> L-Methionine S-oxide. L-Methionine + Thioredoxin disulfide + H2O <=> L-Methionine S-oxide + Thioredoxin (R02025, EC 1.8.4.14). Catalysed by L-methionine (R)-S-oxide reductase: PKOR_06950, PKOR_20760.
* Cob(I)yrinate a,c diamide <=> Adenosyl cobyrinate a,c diamide. Cob(I)yrinate a,c diamide + ATP <=> Adenosyl cobyrinate a,c diamide + Triphosphate (R05220, EC 2.5.1.17). Catalysed by cob(I)alamin adenosyltransferase: PKOR_10020.
* Hypoxanthine <=> Adenine. Adenine + H2O <=> Hypoxanthine + Ammonia (R01244, EC 3.5.4.2). Catalysed by adenine deaminase: PKOR_02670.
* Hypoxanthine <=> Deoxyinosine. Deoxyinosine + Orthophosphate <=> Hypoxanthine + 2-Deoxy-D-ribose 1-phosphate (R02748, EC 2.4.2.1). Catalysed by purine-nucleoside phosphorylase: PKOR_12565.
* IMP <=> Hypoxanthine. IMP + Diphosphate <=> Hypoxanthine + 5-Phospho-alpha-D-ribose 1-diphosphate (R01132, EC 2.4.2.8). Catalysed by hypoxanthine phosphoribosyltransferase: PKOR_02320.
* Dimethylallyl diphosphate <=> tRNA containing 6-isopentenyladenosine. Dimethylallyl diphosphate + tRNA adenine <=> Diphosphate + tRNA containing 6-isopentenyladenosine (R01122, EC 2.5.1.75). Catalysed by tRNA dimethylallyltransferase: PKOR_00195.
* 3-Methyl-2-oxobutanoic acid <=> L-Valine. L-Valine + Pyruvate <=> 3-Methyl-2-oxobutanoic acid + L-Alanine (R01215, EC 2.6.1.66). Catalysed by alanine-synthesizing transaminase: PKOR_18005.
* 3-Methyl-2-oxobutanoic acid <=> L-Valine. L-Valine + H2O + NAD+ <=> 3-Methyl-2-oxobutanoic acid + Ammonia + NADH + H+ (R01434, EC 1.4.1.9). Catalysed by leucine dehydrogenase: PKOR_06820.
* 3-Methyl-2-oxobutanoic acid <=> [Dihydrolipoyllysine-residue (2-methylpropanoyl)transferase] S-(2-methylpropanoyl)dihydrolipoyllysine. 3-Methyl-2-oxobutanoic acid + Enzyme N6-(lipoyl)lysine <=> [Dihydrolipoyllysine-residue (2-methylpropanoyl)transferase] S-(2-methylpropanoyl)dihydrolipoyllysine + CO2 (R01701, EC 1.2.4.4). Catalysed by 2-oxoisovalerate dehydrogenase E1 component: PKOR_07455, PKOR_18320.
* 2-Oxobutanoate <=> 2-(alpha-Hydroxypropyl)thiamine diphosphate. 2-Oxobutanoate + Thiamin diphosphate <=> 2-(alpha-Hydroxypropyl)thiamine diphosphate + CO2 (R10996, EC 1.2.4.4). Catalysed by 2-oxoisovalerate dehydrogenase E1 component: PKOR_07455, PKOR_18320.
* 2-(alpha-Hydroxypropyl)thiamine diphosphate <=> Enzyme N6-(S-propyldihydrolipoyl)lysine. 2-(alpha-Hydroxypropyl)thiamine diphosphate + Enzyme N6-(lipoyl)lysine <=> Enzyme N6-(S-propyldihydrolipoyl)lysine + Thiamin diphosphate (R10997, EC 1.2.4.4). Catalysed by 2-oxoisovalerate dehydrogenase E1 component: PKOR_07455, PKOR_18320.
* (S)-3-Methyl-2-oxopentanoic acid <=> L-Isoleucine. L-Isoleucine + NAD+ + H2O <=> (S)-3-Methyl-2-oxopentanoic acid + Ammonia + NADH + H+ (R02196, EC 1.4.1.9). Catalysed by leucine dehydrogenase: PKOR_06820.
* (S)-3-Methyl-2-oxopentanoic acid <=> [Dihydrolipoyllysine-residue (2-methylpropanoyl)transferase] S-(2-methylbutanoyl)dihydrolipoyllysine. (S)-3-Methyl-2-oxopentanoic acid + Enzyme N6-(lipoyl)lysine <=> [Dihydrolipoyllysine-residue (2-methylpropanoyl)transferase] S-(2-methylbutanoyl)dihydrolipoyllysine + CO2 (R04225, EC 1.2.4.4). Catalysed by 2-oxoisovalerate dehydrogenase E1 component: PKOR_07455, PKOR_18320.
* alpha-D-Glucose <=> D-Fructose (R00878, EC 5.3.1.5). Catalysed by xylose isomerase: PKOR_02905.
* D-Fructose <=> D-Fructose 6-phosphate. ATP + D-Fructose <=> ADP + D-Fructose 6-phosphate (R00760, EC 2.7.1.4). Catalysed by fructokinase: PKOR_01680.
* D-Fructose 1-phosphate <=> Glycerone phosphate. D-Fructose 1-phosphate <=> Glycerone phosphate + D-Glyceraldehyde (R02568, EC 4.1.2.13). Catalysed by fructose-bisphosphate aldolase, class II: PKOR_19235; fructose-bisphosphate aldolase, class I: PKOR_03805.
* alpha-D-Glucose <=> beta-D-Glucose (R01602, EC 5.1.3.3). Catalysed by aldose 1-epimerase: PKOR_11430.
* beta-D-Glucose <=> beta-D-Glucose 6-phosphate. ATP + beta-D-Glucose <=> ADP + beta-D-Glucose 6-phosphate (R01600, EC 2.7.1.2). Catalysed by glucokinase: PKOR_20095.
* alpha-D-Glucose <=> Dextrin. Dextrin + H2O <=> D-Glucose + Dextrin (R01791, EC 3.2.1.3). Catalysed by glucan 1,4-alpha-glucosidase: PKOR_20280.
* CTP <=> CMP. CTP + H2O <=> CMP + Diphosphate (R00515, EC 3.6.1.-). Catalysed by nucleoside triphosphate pyrophosphatase: PKOR_18195.
* CMP <=> Cytidine. CMP + H2O <=> Cytidine + Orthophosphate (R00511, EC 3.1.3.5). Catalysed by 5'-nucleotidase: PKOR_09885; 5'/3'-nucleotidase: PKOR_00320.
* Cytidine <=> Uridine. Cytidine + H2O <=> Uridine + Ammonia (R01878, EC 3.5.4.5). Catalysed by cytidine deaminase: PKOR_10585.
* Uracil <=> Cytosine. Cytosine + H2O <=> Uracil + Ammonia (R00974, EC 3.5.4.1). Catalysed by cytosine/creatinine deaminase: PKOR_21600.
* CMP <=> Cytidine. ATP + Cytidine <=> ADP + CMP (R00513, EC 2.7.1.48). Catalysed by uridine kinase: PKOR_08985.
* CMP <=> Cytidine. UTP + Cytidine <=> UDP + CMP (R00516). Catalysed by uridine kinase: PKOR_08985.
* CMP <=> Cytidine. GTP + Cytidine <=> GDP + CMP (R00517, EC 2.7.1.48). Catalysed by uridine kinase: PKOR_08985.
* CMP <=> Cytidine. dATP + Cytidine <=> dADP + CMP (R01548). Catalysed by uridine kinase: PKOR_08985.
* CMP <=> Cytidine. dGTP + Cytidine <=> dGDP + CMP (R02091). Catalysed by uridine kinase: PKOR_08985.
* CMP <=> Cytidine. dCTP + Cytidine <=> dCDP + CMP (R02371). Catalysed by uridine kinase: PKOR_08985.
* CMP <=> Cytidine. dUTP + Cytidine <=> dUDP + CMP (R02372). Catalysed by uridine kinase: PKOR_08985.
* CDP <=> CMP. ATP + CMP <=> ADP + CDP (R00512, EC 2.7.4.25). Catalysed by CMP/dCMP kinase: PKOR_02660.
* dCTP <=> dUTP. dCTP + H2O <=> dUTP + Ammonia (R02325, EC 3.5.4.13). Catalysed by dCTP deaminase: PKOR_19620.
* L-Serine <=> Dehydroalanine. L-Serine <=> Dehydroalanine + H2O (R00590, EC 4.3.1.17). Catalysed by L-serine dehydratase: PKOR_07320, PKOR_18240.
* L-Serine <=> L-Cysteine. L-Serine + Hydrogen sulfide <=> L-Cysteine + H2O (R00891, EC 4.2.1.22). Catalysed by cystathionine beta-synthase: PKOR_02680.
* L-Serine <=> 5,10-Methylenetetrahydromethanopterin. L-Serine + 5,6,7,8-Tetrahydromethanopterin <=> 5,10-Methylenetetrahydromethanopterin + Glycine + H2O (R09099, EC 2.1.2.1). Catalysed by glycine hydroxymethyltransferase: glyA.
* N-Acetyl-D-glucosamine <=> N-Acetyl-D-mannosamine (R01207, EC 5.1.3.8). Catalysed by N-acylglucosamine 2-epimerase: PKOR_22925.
* Chitobiose <=> N-Acetyl-D-glucosamine. Chitobiose + H2O <=> 2 N-Acetyl-D-glucosamine (R00022, EC 3.2.1.52). Catalysed by beta-N-acetylhexosaminidase: PKOR_02245, PKOR_13200, PKOR_21015; hexosaminidase: PKOR_02990, PKOR_03015, PKOR_03590, PKOR_22940.
* Uroporphyrinogen I <=> Coproporphyrinogen I. Uroporphyrinogen I <=> Coproporphyrinogen I + 4 CO2 (R04972, EC 4.1.1.37). Catalysed by uroporphyrinogen decarboxylase: hemE.
* Protoporphyrin <=> Magnesium protoporphyrin. ATP + Protoporphyrin + Magnesium cation + H2O <=> ADP + Orthophosphate + Magnesium protoporphyrin + 2 H+ (R03877, EC 6.6.1.1). Catalysed by magnesium chelatase subunit I: PKOR_10170.
* Heme <=> Heme O. Heme + H2O + trans,trans-Farnesyl diphosphate <=> Heme O + Diphosphate (R07411, EC 2.5.1.141). Catalysed by heme o synthase: PKOR_11030.
* Heme O <=> Heme A. Heme O + H2O + 2 Acceptor <=> Heme A + 2 Reduced acceptor (R07412, EC 1.17.99.9). Catalysed by heme a synthase: PKOR_11025.
* Hydroxyproline <=> L-1-Pyrroline-3-hydroxy-5-carboxylate. Hydroxyproline + NAD+ <=> L-1-Pyrroline-3-hydroxy-5-carboxylate + NADH + H+ (R03291, EC 1.5.1.2). Catalysed by pyrroline-5-carboxylate reductase: PKOR_17155, PKOR_17825.
* Hydroxyproline <=> L-1-Pyrroline-3-hydroxy-5-carboxylate. Hydroxyproline + NADP+ <=> L-1-Pyrroline-3-hydroxy-5-carboxylate + NADPH + H+ (R03293, EC 1.5.1.2). Catalysed by pyrroline-5-carboxylate reductase: PKOR_17155, PKOR_17825.
* alpha-D-Ribose 1-phosphate <=> D-Ribose 5-phosphate (R01057, EC 5.4.2.2). Catalysed by phosphoglucomutase: PKOR_21700.
* UMP <=> UTP. UTP + H2O <=> UMP + Diphosphate (R00662, EC 3.6.1.-). Catalysed by nucleoside triphosphate pyrophosphatase: PKOR_18195.
* UMP <=> Uridine. UMP + H2O <=> Uridine + Orthophosphate (R00963, EC 3.1.3.5). Catalysed by 5'-nucleotidase: PKOR_09885; 5'/3'-nucleotidase: PKOR_00320.
* UMP <=> Uracil. UMP + Diphosphate <=> Uracil + 5-Phospho-alpha-D-ribose 1-diphosphate (R00966, EC 2.4.2.9). Catalysed by uracil phosphoribosyltransferase: PKOR_04115; pyrimidine operon attenuation protein / uracil phosphoribosyltransferase: PKOR_08995, PKOR_09615.
* UMP <=> Uridine. UTP + Uridine <=> UDP + UMP (R00967). Catalysed by uridine kinase: PKOR_08985.
* UMP <=> Uridine. GTP + Uridine <=> GDP + UMP (R00968, EC 2.7.1.48). Catalysed by uridine kinase: PKOR_08985.
* UMP <=> Uridine. ITP + Uridine <=> IDP + UMP (R00970). Catalysed by uridine kinase: PKOR_08985.
* UMP <=> Uridine. dGTP + Uridine <=> dGDP + UMP (R01880). Catalysed by uridine kinase: PKOR_08985.
* UMP <=> Uridine. dTTP + Uridine <=> dTDP + UMP (R02097). Catalysed by uridine kinase: PKOR_08985.
* UMP <=> Uridine. dCTP + Uridine <=> dCDP + UMP (R02327). Catalysed by uridine kinase: PKOR_08985.
* UMP <=> Uridine. dUTP + Uridine <=> dUDP + UMP (R02332). Catalysed by uridine kinase: PKOR_08985.
* Thiamin diphosphate <=> Thiamin monophosphate. Thiamin diphosphate + H2O <=> Thiamin monophosphate + Orthophosphate (R00615, EC 3.6.1.-). Catalysed by ribosome biogenesis GTPase / thiamine phosphate phosphatase: PKOR_10215.
* Thiamin diphosphate <=> Thiamin triphosphate. Thiamin diphosphate + ADP <=> Thiamin triphosphate + AMP (R11319, EC 2.7.4.3). Catalysed by adenylate kinase: PKOR_02315.
* 1-Phosphatidyl-D-myo-inositol <=> Inositol 1-phosphate. 1-Phosphatidyl-D-myo-inositol + H2O <=> Inositol 1-phosphate + 1,2-Diacyl-sn-glycerol (R03332, EC 3.1.4.3). Catalysed by phospholipase C: PKOR_11835.
* Inositol 1-phosphate <=> myo-Inositol. Inositol 1-phosphate + H2O <=> myo-Inositol + Orthophosphate (R01185, EC 3.1.3.25). Catalysed by myo-inositol-1(or 4)-monophosphatase: PKOR_06160.
* myo-Inositol <=> 2,4,6/3,5-Pentahydroxycyclohexanone. myo-Inositol + NAD+ <=> 2,4,6/3,5-Pentahydroxycyclohexanone + NADH + H+ (R01183, EC 1.1.1.18). Catalysed by myo-inositol 2-dehydrogenase / D-chiro-inositol 1-dehydrogenase: PKOR_22960.
* Menaquinone <=> Menaquinol. Menaquinone + H+ + NADH <=> Menaquinol + NAD+ (R02964, EC 1.6.5.2). Catalysed by NAD(P)H dehydrogenase (quinone): PKOR_20525; NAD(P)H dehydrogenase (quinone): PKOR_11730.
* 2-Polyprenyl-6-methoxy-1,4-benzoquinone <=> 2-Polyprenyl-3-methyl-6-methoxy-1,4-benzoquinone. 2-Polyprenyl-6-methoxy-1,4-benzoquinone + S-Adenosyl-L-methionine <=> 2-Polyprenyl-3-methyl-6-methoxy-1,4-benzoquinone + S-Adenosyl-L-homocysteine (R08774). Catalysed by demethylmenaquinone methyltransferase / 2-methoxy-6-polyprenyl-1,4-benzoquinol methylase: PKOR_10300.
* meso-2,6-Diaminoheptanedioate <=> UDP-N-acetylmuramoyl-L-alanyl-gamma-D-glutamyl-meso-2,6-diaminopimelate. ATP + UDP-N-acetylmuramoyl-L-alanyl-D-glutamate + meso-2,6-Diaminoheptanedioate <=> ADP + Orthophosphate + UDP-N-acetylmuramoyl-L-alanyl-gamma-D-glutamyl-meso-2,6-diaminopimelate (R02788, EC 6.3.2.13). Catalysed by UDP-N-acetylmuramoyl-L-alanyl-D-glutamate--2,6-diaminopimelate ligase: PKOR_22075.
* UDP-N-acetylmuramoyl-L-alanyl-gamma-D-glutamyl-meso-2,6-diaminopimelate <=> UDP-N-acetylmuramoyl-L-alanyl-D-glutamyl-6-carboxy-L-lysyl-D-alanyl-D-alanine. ATP + UDP-N-acetylmuramoyl-L-alanyl-gamma-D-glutamyl-meso-2,6-diaminopimelate + D-Alanyl-D-alanine <=> ADP + Orthophosphate + UDP-N-acetylmuramoyl-L-alanyl-D-glutamyl-6-carboxy-L-lysyl-D-alanyl-D-alanine (R04617, EC 6.3.2.10). Catalysed by Alr-MurF fusion protein: PKOR_04630; UDP-N-acetylmuramoyl-tripeptide--D-alanyl-D-alanine ligase: PKOR_04935.
* UDP-N-acetylmuramoyl-L-alanyl-D-glutamyl-6-carboxy-L-lysyl-D-alanyl-D-alanine <=> Undecaprenyl-diphospho-N-acetylmuramoyl-L-alanyl-D-glutamyl-meso-2,6-diaminopimeloyl-D-alanyl-D-alanine. UDP-N-acetylmuramoyl-L-alanyl-D-glutamyl-6-carboxy-L-lysyl-D-alanyl-D-alanine + di-trans,poly-cis-Undecaprenyl phosphate <=> UMP + Undecaprenyl-diphospho-N-acetylmuramoyl-L-alanyl-D-glutamyl-meso-2,6-diaminopimeloyl-D-alanyl-D-alanine (R05630, EC 2.7.8.13). Catalysed by phospho-N-acetylmuramoyl-pentapeptide-transferase: PKOR_22070.
* Undecaprenyl-diphospho-N-acetylmuramoyl-L-alanyl-D-glutamyl-meso-2,6-diaminopimeloyl-D-alanyl-D-alanine <=> Undecaprenyl-diphospho-N-acetylmuramoyl-(N-acetylglucosamine)-L-alanyl-D-glutamyl-meso-2,6-diaminopimeloyl-D-alanyl-D-alanine. Undecaprenyl-diphospho-N-acetylmuramoyl-L-alanyl-D-glutamyl-meso-2,6-diaminopimeloyl-D-alanyl-D-alanine + UDP-N-acetyl-alpha-D-glucosamine <=> Undecaprenyl-diphospho-N-acetylmuramoyl-(N-acetylglucosamine)-L-alanyl-D-glutamyl-meso-2,6-diaminopimeloyl-D-alanyl-D-alanine + UDP (R05032, EC 2.4.1.227). Catalysed by UDP-N-acetylglucosamine--N-acetylmuramyl-(pentapeptide) pyrophosphoryl-undecaprenol N-acetylglucosamine transferase: PKOR_22055.
* Sucrose <=> D-Glucose + D-Fructose. Sucrose + H2O <=> D-Fructose + D-Glucose (R00801, EC 3.2.1.20). Catalysed by alpha-glucosidase: PKOR_17295.
* alpha,alpha-Trehalose <=> D-Glucose. alpha,alpha-Trehalose + H2O <=> 2 D-Glucose (R00010, EC 3.2.1.28). Catalysed by alpha,alpha-trehalase: PKOR_09830.
* UDP-glucose <=> alpha,alpha'-Trehalose 6-phosphate. UDP-glucose + alpha-D-Glucose 6-phosphate <=> UDP + alpha,alpha'-Trehalose 6-phosphate (R02737, EC 2.4.1.15). Catalysed by trehalose 6-phosphate synthase/phosphatase: PKOR_22360.
* alpha,alpha'-Trehalose 6-phosphate <=> alpha,alpha-Trehalose. alpha,alpha'-Trehalose 6-phosphate + H2O <=> alpha,alpha-Trehalose + Orthophosphate (R02778, EC 3.1.3.12). Catalysed by trehalose 6-phosphate phosphatase: PKOR_19250; trehalose 6-phosphate synthase/phosphatase: PKOR_22360.
* Cellobiose <=> D-Glucose. Cellobiose + H2O <=> 2 D-Glucose (R00306, EC 3.2.1.21). Catalysed by beta-glucosidase: PKOR_12825; beta-glucosidase: PKOR_01350.
* Cellulose <=> Cellodextrin. Cellulose + H2O <=> Cellulose + Cellodextrin (R11307, EC 3.2.1.4). Catalysed by endoglucanase: PKOR_00465, PKOR_02475, PKOR_09320.
* Cellodextrin <=> Cellobiose. Cellodextrin + (n-2) H2O <=> (n-2) D-Glucose + Cellobiose (R02887, EC 3.2.1.21). Catalysed by beta-glucosidase: PKOR_12825; beta-glucosidase: PKOR_01350.
* Cellodextrin <=> Cellobiose (R11308, EC 3.2.1.4). Catalysed by endoglucanase: PKOR_00465, PKOR_02475, PKOR_09320.
* beta-D-Glucoside <=> D-Glucose. beta-D-Glucoside + H2O <=> D-Glucose + ROH (R03527, EC 3.2.1.21). Catalysed by beta-glucosidase: PKOR_12825; beta-glucosidase: PKOR_01350.
* D-Glucuronolactone <=> D-Glucarate. D-Glucuronolactone + NAD+ + 2 H2O <=> D-Glucarate + NADH + H+ (R02957, EC 1.2.1.3). Catalysed by aldehyde dehydrogenase (NAD+): PKOR_21585.
* 3-Dehydro-L-gulonate <=> (4R,5S)-4,5,6-Trihydroxy-2,3-dioxohexanoate. 3-Dehydro-L-gulonate + NAD+ <=> (4R,5S)-4,5,6-Trihydroxy-2,3-dioxohexanoate + NADH + H+ (R02637, EC 1.1.1.130). Catalysed by 3-dehydro-L-gulonate 2-dehydrogenase: PKOR_07140.
* 3-Dehydro-L-gulonate <=> (4R,5S)-4,5,6-Trihydroxy-2,3-dioxohexanoate. 3-Dehydro-L-gulonate + NADP+ <=> (4R,5S)-4,5,6-Trihydroxy-2,3-dioxohexanoate + NADPH + H+ (R02639, EC 1.1.1.130). Catalysed by 3-dehydro-L-gulonate 2-dehydrogenase: PKOR_07140.
* O-Succinyl-L-homoserine <=> L-Homocysteine. O-Succinyl-L-homoserine + Hydrogen sulfide <=> L-Homocysteine + Succinate (R01288, EC 2.5.1.-). Catalysed by O-succinylhomoserine sulfhydrylase: PKOR_12910.
* Indole-3-acetaldehyde <=> Indole-3-acetate. Indole-3-acetaldehyde + NAD+ + H2O <=> Indole-3-acetate + NADH + H+ (R02678, EC 1.2.1.3). Catalysed by aldehyde dehydrogenase (NAD+): PKOR_21585.
* (Indol-3-yl)acetamide <=> Indole-3-acetate. (Indol-3-yl)acetamide + H2O <=> Indole-3-acetate + Ammonia (R03096, EC 3.5.1.4). Catalysed by amidase: PKOR_19925, PKOR_21720.
* Phenylacetyl-CoA <=> Phenylacetic acid. Phenylacetyl-CoA + H2O <=> Phenylacetic acid + CoA (R09840, EC 3.1.2.-). Catalysed by acyl-CoA thioesterase: PKOR_14575.
* L-Formylkynurenine <=> Formylanthranilate. L-Formylkynurenine + H2O <=> Formylanthranilate + L-Alanine (R03936, EC 3.7.1.3). Catalysed by kynureninase: PKOR_07120.
* Anthranilate <=> L-Kynurenine. L-Kynurenine + H2O <=> Anthranilate + L-Alanine (R00987, EC 3.7.1.3). Catalysed by kynureninase: PKOR_07120.
* 3-Hydroxyanthranilate <=> Cinnavalininate. 2 3-Hydroxyanthranilate + 4 Oxygen <=> Cinnavalininate + 2 Superoxide + 2 Hydrogen peroxide + 2 H+ (R02670, EC 1.11.1.6). Catalysed by catalase: PKOR_03420, PKOR_12020, katE (PKOR_17270), PKOR_22295.
* Nicotinate D-ribonucleotide <=> Nicotinate. Nicotinate D-ribonucleotide + Diphosphate + ADP + Orthophosphate <=> Nicotinate + 5-Phospho-alpha-D-ribose 1-diphosphate + ATP + H2O + H+ (R01724, EC 6.3.4.21). Catalysed by nicotinate phosphoribosyltransferase: PKOR_12695.
* Nicotinate <=> Nicotinamide. Nicotinamide + H2O <=> Nicotinate + Ammonia (R01268, EC 3.5.1.19). Catalysed by nicotinamidase/pyrazinamidase: PKOR_11355.
* Nicotinate D-ribonucleotide <=> Deamino-NAD+. Deamino-NAD+ + H2O <=> AMP + Nicotinate D-ribonucleotide (R03004, EC 3.6.1.22). Catalysed by NAD+ diphosphatase: PKOR_22795.
* Nicotinate D-ribonucleotide <=> Nicotinate D-ribonucleoside. Nicotinate D-ribonucleotide + H2O <=> Nicotinate D-ribonucleoside + Orthophosphate (R03346, EC 3.1.3.5). Catalysed by 5'-nucleotidase: PKOR_09885; 5'/3'-nucleotidase: PKOR_00320.
* Nicotinate D-ribonucleoside <=> Nicotinate. Nicotinate D-ribonucleoside + Orthophosphate <=> Nicotinate + alpha-D-Ribose 1-phosphate + H+ (R02295, EC 2.4.2.1). Catalysed by purine-nucleoside phosphorylase: PKOR_12565.
* NAD+ <=> NADP+. ATP + NAD+ <=> ADP + NADP+ (R00104, EC 2.7.1.23). Catalysed by NAD+ kinase: ppnK (PKOR_04530).
* NAD+ <=> Nicotinamide. NAD+ + Histone N6-acetyl-L-lysine + H2O <=> Nicotinamide + Histone-L-lysine + O-Acetyl-ADP-ribose + H+ (R10633, EC 2.3.1.286). Catalysed by NAD-dependent protein deacetylase/lipoamidase: PKOR_17995.
* NAD+ <=> Nicotinamide. NAD+ + Protein N6-acetyl-L-lysine + H2O <=> Nicotinamide + Protein lysine + O-Acetyl-ADP-ribose + H+ (R10634, EC 2.3.1.286). Catalysed by NAD-dependent protein deacetylase/lipoamidase: PKOR_17995.
* dGDP <=> dGTP. dGTP + Pyruvate <=> dGDP + Phosphoenolpyruvate (R01858, EC 2.7.1.40). Catalysed by pyruvate kinase: PKOR_02735, PKOR_10525.
* dGDP <=> dGMP. ATP + dGMP <=> ADP + dGDP (R02090, EC 2.7.4.8). Catalysed by guanylate kinase: PKOR_08350.
* dCDP <=> dCMP. ATP + dCMP <=> ADP + dCDP (R01665, EC 2.7.4.25). Catalysed by CMP/dCMP kinase: PKOR_02660.
* 4-Methyl-2-oxopentanoate <=> L-Leucine. L-Leucine + H2O + NAD+ <=> 4-Methyl-2-oxopentanoate + Ammonia + NADH + H+ (R01088, EC 1.4.1.9). Catalysed by leucine dehydrogenase: PKOR_06820.
* Links Enzyme N6-(lipoyl)lysine + 4-Methyl-2-oxopentanoate and [Dihydrolipoyllysine-residue (2-methylpropanoyl)transferase] S-(3-methylbutanoyl)dihydrolipoyllysine. 4-Methyl-2-oxopentanoate + Enzyme N6-(lipoyl)lysine <=> [Dihydrolipoyllysine-residue (2-methylpropanoyl)transferase] S-(3-methylbutanoyl)dihydrolipoyllysine + CO2 (R01702, EC 1.2.4.4). Catalysed by 2-oxoisovalerate dehydrogenase E1 component: PKOR_07455, PKOR_18320.
* GDP-mannose <=> GDP-D-mannuronate. GDP-mannose + H2O + 2 NAD+ <=> GDP-D-mannuronate + 2 NADH + 2 H+ (R00880, EC 1.1.1.132). Catalysed by GDP-mannose 6-dehydrogenase: PKOR_16530.
* L-Alanine <=> Pyruvate. L-Alanine + NAD+ + H2O <=> Pyruvate + Ammonia + NADH + H+ (R00396, EC 1.4.1.1). Catalysed by alanine dehydrogenase: PKOR_00885, PKOR_15100.
* L-Alanine <=> D-Alanine (R00401, EC 5.1.1.1). Catalysed by alanine racemase: PKOR_18920; Alr-MurF fusion protein: PKOR_04630.
* 4-Guanidinobutanamide <=> 4-Guanidinobutanoate. 4-Guanidinobutanamide + H2O <=> 4-Guanidinobutanoate + Ammonia (R03180, EC 3.5.1.4). Catalysed by amidase: PKOR_19925, PKOR_21720.
* Indole <=> L-Tryptophan. L-Serine + Indole <=> L-Tryptophan + H2O (R00674, EC 4.2.1.20). Catalysed by tryptophan synthase alpha chain: PKOR_18975; tryptophan synthase beta chain: PKOR_18980.
* Pyridoxal phosphate <=> Pyridoxamine phosphate. Pyridoxamine phosphate + H2O + Oxygen <=> Pyridoxal phosphate + Ammonia + Hydrogen peroxide (R00277, EC 1.4.3.5). Catalysed by pyridoxamine 5'-phosphate oxidase: PKOR_18185.
* D-Glucono-1,5-lactone <=> beta-D-Glucose. beta-D-Glucose + NAD+ <=> D-Glucono-1,5-lactone + NADH + H+ (R01520, EC 1.1.1.47). Catalysed by glucose 1-dehydrogenase: PKOR_12785.
* D-Glucono-1,5-lactone <=> beta-D-Glucose. beta-D-Glucose + NADP+ <=> D-Glucono-1,5-lactone + NADPH + H+ (R01521, EC 1.1.1.47). Catalysed by glucose 1-dehydrogenase: PKOR_12785.
* D-Glucono-1,5-lactone <=> D-Glucose. D-Glucose + Ubiquinone <=> D-Glucono-1,5-lactone + Ubiquinol (R06620, EC 1.1.5.2). Catalysed by quinoprotein glucose dehydrogenase: PKOR_12445.
* D-Gluconic acid <=> 6-Phospho-D-gluconate. ATP + D-Gluconic acid <=> ADP + 6-Phospho-D-gluconate (R01737, EC 2.7.1.12). Catalysed by gluconokinase: PKOR_11545.
* O-Phospho-L-serine <=> L-Cysteine. O-Phospho-L-serine + Hydrogen sulfide <=> L-Cysteine + Orthophosphate (R07274, EC 2.5.1.47). Catalysed by cysteine synthase: PKOR_02405.
* Thymidine <=> dTMP. ATP + Thymidine <=> ADP + dTMP (R01567, EC 2.7.1.21). Catalysed by thymidine kinase: PKOR_07870.
* dTTP <=> dTMP. dTTP + H2O <=> dTMP + Diphosphate (R11323, EC 3.6.1.-). Catalysed by nucleoside triphosphate pyrophosphatase: PKOR_18195.
* Thymidine <=> dTMP. dTMP + H2O <=> Thymidine + Orthophosphate (R01569, EC 3.1.3.5). Catalysed by 5'-nucleotidase: PKOR_09885; 5'/3'-nucleotidase: PKOR_00320.
* 7,8-Diaminononanoate <=> 8-Amino-7-(carboxyamino)nonanoate. 7,8-Diaminononanoate + CO2 <=> 8-Amino-7-(carboxyamino)nonanoate (R12933, EC 6.3.3.3). Catalysed by dethiobiotin synthetase: PKOR_12765.
* 3-Hydroxypimeloyl-CoA <=> 3-Oxopimeloyl-CoA. 3-Hydroxypimeloyl-CoA + NAD+ <=> 3-Oxopimeloyl-CoA + NADH + H+ (R05305, EC 1.1.1.35). Catalysed by 3-hydroxyacyl-CoA dehydrogenase: PKOR_04355.
* 3-Oxopimeloyl-CoA <=> Glutaryl-CoA. 3-Oxopimeloyl-CoA + CoA <=> Glutaryl-CoA + Acetyl-CoA (R05586, EC 2.3.1.16). Catalysed by acetyl-CoA acyltransferase: PKOR_04350.
* Biotin <=> Biotinyl-5'-AMP. ATP + Biotin <=> Diphosphate + Biotinyl-5'-AMP (R01074, EC 6.3.4.15). Catalysed by BirA family transcriptional regulator, biotin operon repressor / biotin---[acetyl-CoA-carboxylase] ligase: PKOR_09180.
* Biotinyl-5'-AMP <=> Holo-[carboxylase]. Biotinyl-5'-AMP + Apo-[carboxylase] <=> AMP + Holo-[carboxylase] (R05145, EC 6.3.4.15). Catalysed by BirA family transcriptional regulator, biotin operon repressor / biotin---[acetyl-CoA-carboxylase] ligase: PKOR_09180.
* HCO3- <=> CO2. HCO3- + H+ <=> CO2 + H2O (R10092, EC 4.2.1.1). Catalysed by carbonic anhydrase: PKOR_12985.
* alpha-Maltose 1-phosphate <=> Amylose. alpha-Maltose 1-phosphate + Amylose(n) <=> Orthophosphate + Amylose(n+2) (R09994, EC 2.4.99.16). Catalysed by starch synthase (maltosyl-transferring): PKOR_22385.
* Starch <=> alpha-D-Glucose. Starch + H2O <=> D-Glucose + Starch (R01790, EC 3.2.1.3). Catalysed by glucan 1,4-alpha-glucosidase: PKOR_20280.
* Starch <=> Dextrin. Starch <=> Dextrin + Maltose (R02112, EC 3.2.1.1). Catalysed by maltose alpha-D-glucosyltransferase / alpha-amylase: PKOR_16690, PKOR_22380.
* Maltodextrin <=> Maltose. Maltodextrin + H2O <=> Maltose (R11262, EC 3.2.1.1). Catalysed by maltose alpha-D-glucosyltransferase / alpha-amylase: PKOR_16690, PKOR_22380.
* Maltose <=> D-Glucose. Maltose + H2O <=> 2 D-Glucose (R00028, EC 3.2.1.20). Catalysed by alpha-glucosidase: PKOR_17295.
* Maltose <=> alpha,alpha-Trehalose (R01557, EC 5.4.99.16). Catalysed by maltose alpha-D-glucosyltransferase / alpha-amylase: PKOR_16690, PKOR_22380.
* Maltose <=> D-Glucose. Amylose + n D-Glucose <=> n Maltose (R05196, EC 2.4.1.25). Catalysed by 4-alpha-glucanotransferase: PKOR_22405.
* Tetrahydrobiopterin <=> 4a-Hydroxytetrahydrobiopterin. L-Phenylalanine + Tetrahydrobiopterin + Oxygen <=> L-Tyrosine + 4a-Hydroxytetrahydrobiopterin (R07211, EC 1.14.16.1). Catalysed by phenylalanine-4-hydroxylase: PKOR_11380.
* Tetrahydrobiopterin <=> 7,8-Dihydrobiopterin. Tetrahydrobiopterin + NADP+ <=> 7,8-Dihydrobiopterin + NADPH + H+ (R11765, EC 1.5.1.3). Catalysed by dihydrofolate reductase: PKOR_22220.
* O-Acetyl-L-serine <=> S-Sulfo-L-cysteine. O-Acetyl-L-serine + Thiosulfate <=> S-Sulfo-L-cysteine + Acetate (R03132, EC 2.5.1.144). Catalysed by S-sulfo-L-cysteine synthase (O-acetyl-L-serine-dependent): cysM (PKOR_21245).
* Naringenin <=> Naringenin 7-O-beta-D-glucoside. Naringenin 7-O-beta-D-glucoside + H2O <=> Naringenin + beta-D-Glucose (R13081, EC 3.2.1.21). Catalysed by beta-glucosidase: PKOR_12825; beta-glucosidase: PKOR_01350.
* L-2,4-Diaminobutanoate <=> 1,3-Diaminopropane. L-2,4-Diaminobutanoate <=> 1,3-Diaminopropane + CO2 (R07650, EC 4.1.1.86). Catalysed by L-2,4-diaminobutyrate decarboxylase: PKOR_20105.
* (S)-4-Hydroxymandelonitrile <=> Dhurrin. Dhurrin + H2O <=> (S)-4-Hydroxymandelonitrile + beta-D-Glucose (R10035, EC 3.2.1.21). Catalysed by beta-glucosidase: PKOR_12825; beta-glucosidase: PKOR_01350.
* 3-Dehydrosphinganine <=> Oxidized ceramide. 3-Dehydrosphinganine + Acyl-CoA <=> Oxidized ceramide + CoA (R13552, EC 2.3.1.-). Catalysed by bacterial ceramide synthase: PKOR_15440.
* N-Acylsphingosine <=> Glucosylceramide. Glucosylceramide + H2O <=> D-Glucose + N-Acylsphingosine (R01498, EC 3.2.1.45). Catalysed by glucosylceramidase: PKOR_13640, PKOR_13645.
* Molybdoenzyme molybdenum cofactor <=> Guanylyl molybdenum cofactor. Molybdoenzyme molybdenum cofactor + GTP <=> Guanylyl molybdenum cofactor + Diphosphate (R11581, EC 2.7.7.77). Catalysed by molybdenum cofactor guanylyltransferase: PKOR_15325.
* Molybdoenzyme molybdenum cofactor <=> Cytidylyl molybdenum cofactor. Molybdoenzyme molybdenum cofactor + CTP <=> Cytidylyl molybdenum cofactor + Diphosphate (R11582, EC 2.7.7.76). Catalysed by molybdenum cofactor cytidylyltransferase: PKOR_15295.
* 5-Oxoproline <=> L-Glutamate. ATP + 5-Oxoproline + 2 H2O <=> ADP + Orthophosphate + L-Glutamate (R00251, EC 3.5.2.9). Catalysed by 5-oxoprolinase (ATP-hydrolysing) subunit A: PKOR_21070.
